SRR9206305.asm1 (Gibbons-Lab/2021_microbiome_course_data): Nitrogen metabolism
Organism: an organism or community that the file does not name
15 reactions and 11 genes.
The model file names no subsystems; reactions are grouped by the subsystem or pathway that their identifiers have in BiGG, VMH, KEGG or MetaCyc, so a group may be only a fragment of its pathway.

1. Agmatine deaminase (AGMDA), EC 3.5.3.12
   Agmatine + H2O -> N-Carbamoylputrescine + Ammonium  (cytosol)
   Genes: k141_24_21
   Rhea 18037, 18038; KEGG R01416; MetaNetX MNXR95529

2. N-carbamoylputrescine amidohydrolase (CBPAH)
   N-Carbamoylputrescine + 2 H2O + H+ -> Bicarbonate + Ammonium + Putrescine  (cytosol)
   Genes: k141_24_22
   MetaNetX MNXR96483

3. Allantoinase (ALLTN), EC 3.5.2.5
   Allantoin + H2O -> Allantoate + H+  (cytosol)
   Genes: k141_40_26
   Rhea 30819, 30820; MetaNetX MNXR95769

4. Glycine cleavage system, cytosol (GLYCL_2), EC 1.4.4.2, 1.8.1.4, 2.1.2.10
   CO2 + 5,10-Methylenetetrahydrofolate + NADH + Ammonium -> Glycine + NAD+ + 5,6,7,8-Tetrahydrofolate  (cytosol)
   Genes: k141_23_15
   Rhea 27758, 27759; KEGG R01221; MetaNetX MNXR100330

5. NADH:flavorubredoxin oxidoreductase (NHFRBO), EC 1.7.1.14
   H+ + NADH + 2 Nitric oxide -> H2O + Nitrous oxide + NAD+  (cytosol)
   Genes: k141_227_2 or (k141_172_37 and k141_227_2)
   Rhea 29607, 29608; KEGG R02492; MetaNetX MNXR101954

6. Nitrous oxide reductase (nadh) (N2OR), EC 1.7.99.6
   H+ + Nitrous oxide + NADH -> H2O + Nitrogen + NAD+  (cytosol)
   Genes: k141_16_30
   MetaNetX MNXR101796

7. Nitrate reductase (Ubiquinol-8) (NO3R1bpp)
   Nitrate [periplasm] + Ubiquinol-8 [cytosol] -> H2O [periplasm] + Nitrite [periplasm] + Ubiquinone-8 [cytosol]
   Rhea 29123, 29124; MetaNetX MNXR101987

8. Nitrite Reductase (Ubiquinole-8, periplasm) (NTRIR3pp)
   2 H+ [periplasm] + Nitrite [periplasm] + 3 Ubiquinol-8 [cytosol] -> 2 H2O [periplasm] + Ammonium [periplasm] + 3 Ubiquinone-8 [cytosol]
   Genes: k141_173_42
   Rhea 29155, 29156; MetaNetX MNXR102064

9. Nitrite Reductase (Menaquinole-8, periplasm) (NTRIR4pp)
   2 H+ [periplasm] + 3 Menaquinol 8 [cytosol] + Nitrite [periplasm] -> 2 H2O [periplasm] + 3 Menaquinone 8 [cytosol] + Ammonium [periplasm]
   Genes: k141_173_42
   Rhea 29163, 29164; MetaNetX MNXR102065

10. Nitrite Reductase (NADPH) (NTRIR2y), EC 1.7.1.4
   5 H+ + 3 NADPH + Nitrite -> 2 H2O + 3 NADP+ + Ammonium  (cytosol)
   Genes: k141_179_6
   Rhea 24632, 24633; KEGG R00789; MetaNetX MNXR102063

11. Nitrite reductase (NADH) (NTRIRx)
   4 H+ + 3 NADH + Nitrite -> H2O + 3 NAD+ + Ammonium hydroxide  (cytosol)
   Genes: k141_179_6
   MetaNetX MNXR102068

12. Nitrite reductase (NADPH) (NTRIRy), EC 1.7.1.4
   4 H+ + 3 NADPH + Nitrite -> H2O + 3 NADP+ + Ammonium hydroxide  (cytosol)
   Genes: k141_179_6
   MetaNetX MNXR102069

13. Ureidoglycolate hydrolase (UGLYCH), EC 3.5.1.116, 3.5.3.19
   H2O + 2 H+ + (-)-Ureidoglycolate -> CO2 + Glyoxylate + 2 Ammonium  (cytosol)
   Rhea 19809, 19810; KEGG R00469; MetaNetX MNXR105091

14. Glutamate dehydrogenase (NAD) (GDH1), EC 1.4.1.2, 1.4.1.3, 1.4.1.4
   L-Glutamate + H2O + NAD+ <-> 2-Oxoglutarate + 2 H+ + NADH + Ammonia  (cytosol)
   Genes: k141_138_15
   Rhea 15133, 15134; KEGG R00243; MetaNetX MNXR100085

15. L-glutamate ferredoxin oxidoreductase (GLMS_syn), EC 1.4.7.1
   2-Oxoglutarate + 2 Reduced ferredoxin + L-Glutamine + 2 H+ -> 2 Oxidized ferredoxin + 2 L-Glutamate  (cytosol)
   Genes: k141_249_19
   KEGG R00021; MetaNetX MNXR100245